Pathway: Microbial metabolism in diverse environments - Streptacidiphilus sp. P02-A3a (part 1 of 2)
KEGG pathway strh01120
Organism: Streptacidiphilus sp. P02-A3a (Prokaryotes > Bacteria > Actinomycetota > Streptacidiphilus)
Genes are placed on KEGG's reference pathway by orthology. The organism may not use every step.
Class: Pathway map

Pentose phosphate pathway (Pentose phosphate cycle) (module M00004, complete in this genome):
1) beta-D-Glucose 6-phosphate <=> D-Glucono-1,5-lactone 6-phosphate. beta-D-Glucose 6-phosphate + NADP+ <=> D-Glucono-1,5-lactone 6-phosphate + NADPH + H+ (R02736, EC 1.1.1.363, 1.1.1.49). Catalysed by glucose-6-phosphate 1-dehydrogenase: GXP74_23700, GXP74_31130. Alternatively: beta-D-Glucose 6-phosphate + NAD+ <=> D-Glucono-1,5-lactone 6-phosphate + NADH + H+ (R10907, EC 1.1.1.363). Catalysed by glucose-6-phosphate 1-dehydrogenase: GXP74_23700, GXP74_31130.
2) D-Glucono-1,5-lactone 6-phosphate <=> 6-Phospho-D-gluconate. D-Glucono-1,5-lactone 6-phosphate + H2O <=> 6-Phospho-D-gluconate (R02035, EC 3.1.1.31). Catalysed by 6-phosphogluconolactonase: pgl (GXP74_31140); 6-phosphogluconolactonase: GXP74_13550, GXP74_14700.
3) 6-Phospho-D-gluconate <=> D-Ribulose 5-phosphate. 6-Phospho-D-gluconate + NADP+ <=> D-Ribulose 5-phosphate + CO2 + NADPH + H+ (R01528, EC 1.1.1.44). Catalysed by 6-phosphogluconate dehydrogenase: gnd (GXP74_00015). Alternatively: 6-Phospho-D-gluconate + NAD+ <=> D-Ribulose 5-phosphate + CO2 + NADH + H+ (R10221, EC 1.1.1.343). Catalysed by 6-phosphogluconate dehydrogenase: gnd.
4) D-Ribulose 5-phosphate <=> D-Xylulose 5-phosphate (R01529, EC 5.1.3.1). Catalysed by ribulose-phosphate 3-epimerase: rpe (GXP74_11550).
5) From the product of step 3: D-Ribulose 5-phosphate <=> D-Ribose 5-phosphate. D-Ribose 5-phosphate <=> D-Ribulose 5-phosphate (R01056, EC 5.3.1.6). Catalysed by ribose 5-phosphate isomerase B: GXP74_07580.
6) D-Ribose 5-phosphate + D-Xylulose 5-phosphate <=> Sedoheptulose 7-phosphate + D-Glyceraldehyde 3-phosphate. Sedoheptulose 7-phosphate + D-Glyceraldehyde 3-phosphate <=> D-Ribose 5-phosphate + D-Xylulose 5-phosphate (R01641, EC 2.2.1.1). Catalysed by transketolase: GXP74_03290, GXP74_06740, GXP74_19640, GXP74_21720, GXP74_31120.
7) Sedoheptulose 7-phosphate + D-Glyceraldehyde 3-phosphate <=> D-Erythrose 4-phosphate + D-Fructose 6-phosphate (R08575, EC 2.2.1.2). Catalysed by transaldolase: tal (GXP74_31125).
8) D-Erythrose 4-phosphate + D-Xylulose 5-phosphate <=> D-Fructose 6-phosphate + D-Glyceraldehyde 3-phosphate. D-Fructose 6-phosphate + D-Glyceraldehyde 3-phosphate <=> D-Erythrose 4-phosphate + D-Xylulose 5-phosphate (R01067, EC 2.2.1.1). Catalysed by transketolase: GXP74_03290, GXP74_06740, GXP74_19640, GXP74_21720, GXP74_31120.
9) D-Fructose 6-phosphate <=> alpha-D-Glucose 6-phosphate. alpha-D-Glucose 6-phosphate <=> D-Fructose 6-phosphate (R13199, EC 5.3.1.9). Catalysed by glucose-6-phosphate isomerase: pgi (GXP74_24450).
10) alpha-D-Glucose 6-phosphate <=> beta-D-Glucose 6-phosphate (R02739, EC 5.3.1.9). Catalysed by glucose-6-phosphate isomerase: pgi.

Assimilatory sulfate reduction, sulfate => H2S (module M00176, complete in this genome):
1) Sulfate <=> Adenylyl sulfate. ATP + Sulfate <=> Diphosphate + Adenylyl sulfate (R00529, EC 2.7.7.4). Catalysed by sulfate adenylyltransferase subunit 1: GXP74_10705; sulfate adenylyltransferase subunit 2: cysD (GXP74_10710).
2) Adenylyl sulfate <=> 3'-Phosphoadenylyl sulfate. ATP + Adenylyl sulfate <=> ADP + 3'-Phosphoadenylyl sulfate (R00509, EC 2.7.1.25). Catalysed by adenylylsulfate kinase: cysC (GXP74_10715).
3) 3'-Phosphoadenylyl sulfate <=> Sulfite. Thioredoxin + 3'-Phosphoadenylyl sulfate <=> Thioredoxin disulfide + Sulfite + Adenosine 3',5'-bisphosphate (R02021, EC 1.8.4.8). Catalysed by phosphoadenosine phosphosulfate reductase: GXP74_10720.
4) Sulfite <=> Hydrogen sulfide. Hydrogen sulfide + 3 NADP+ + 3 H2O <=> Sulfite + 3 NADPH + 3 H+ (R00858, EC 1.8.1.2). Catalysed by sulfite reductase (NADPH) flavoprotein alpha-component: GXP74_03035, GXP74_17140. Alternatively: Hydrogen sulfide + 6 Oxidized ferredoxin + 3 H2O <=> Sulfite + 6 Reduced ferredoxin + 6 H+ (R00859, EC 1.8.7.1). Catalysed by sulfite reductase (ferredoxin): GXP74_10730.

Phosphate acetyltransferase-acetate kinase pathway, acetyl-CoA => acetate (module M00579, complete in this genome):
1) Acetyl-CoA <=> Acetyl phosphate. Acetyl-CoA + Orthophosphate <=> CoA + Acetyl phosphate (R00230, EC 2.3.1.8). Catalysed by phosphate acetyltransferase: pta (GXP74_33840).
2) Acetyl phosphate <=> Acetate. ATP + Acetate <=> ADP + Acetyl phosphate (R00315, EC 2.7.2.1). Catalysed by acetate kinase: GXP74_33845.

CAM (Crassulacean acid metabolism), dark (module M00168, complete in this genome):
1) Phosphoenolpyruvate + CO2 <=> Oxaloacetate. Orthophosphate + Oxaloacetate <=> H2O + Phosphoenolpyruvate + CO2 (R00345, EC 4.1.1.31). Catalysed by phosphoenolpyruvate carboxylase: ppc (GXP74_35770).
2) Oxaloacetate <=> (S)-Malate. (S)-Malate + NAD+ <=> Oxaloacetate + NADH + H+ (R00342, EC 1.1.1.37). Catalysed by malate dehydrogenase: GXP74_34780.

Reductive citrate cycle (Arnon-Buchanan cycle) (module M00173, partly present):
1) Acetyl-CoA <=> Pyruvate. 2 Reduced ferredoxin + Acetyl-CoA + CO2 + 2 H+ <=> 2 Oxidized ferredoxin + Pyruvate + CoA (R01196, EC 1.2.7.11). Catalysed by 2-oxoglutarate/2-oxoacid ferredoxin oxidoreductase subunit alpha: GXP74_04280, GXP74_26510; 2-oxoglutarate/2-oxoacid ferredoxin oxidoreductase subunit beta: GXP74_04285, GXP74_26515.
2) Pyruvate <=> Phosphoenolpyruvate. ATP + Pyruvate + Orthophosphate <=> AMP + Phosphoenolpyruvate + Diphosphate (R00206, EC 2.7.9.1). Catalysed by pyruvate, orthophosphate dikinase: GXP74_08335.
3) Phosphoenolpyruvate <=> Oxaloacetate. Reaction R00345 (ppc), as in step 1 of module M00168.
4) Oxaloacetate <=> (S)-Malate. Reaction R00342 (GXP74_34780), as in step 2 of module M00168.
5) (S)-Malate <=> Fumarate. (S)-Malate <=> Fumarate + H2O (R01082, EC 4.2.1.2). Catalysed by fumarate hydratase, class I: GXP74_05005; fumarate hydratase, class II: GXP74_04995.
6) Fumarate <=> Succinate. Quinone + Succinate <=> Hydroquinone + Fumarate (R02164, EC 1.3.5.1). Catalysed by succinate dehydrogenase flavoprotein subunit: GXP74_05110, GXP74_19315, GXP74_34685; succinate dehydrogenase iron-sulfur subunit: GXP74_05105, GXP74_19310, GXP74_34690; succinate dehydrogenase cytochrome b subunit: GXP74_19320, sdhC (GXP74_34675); succinate dehydrogenase membrane anchor subunit: GXP74_34680.
7) Succinate <=> Succinyl-CoA. ATP + Succinate + CoA <=> ADP + Orthophosphate + Succinyl-CoA (R00405, EC 6.2.1.5). Catalysed by succinyl-CoA synthetase alpha subunit: sucD (GXP74_34840); succinyl-CoA synthetase beta subunit: sucC (GXP74_34845).
8) Succinyl-CoA <=> 2-Oxoglutarate. 2 Reduced ferredoxin + Succinyl-CoA + CO2 + 2 H+ <=> 2 Oxidized ferredoxin + 2-Oxoglutarate + CoA (R01197, EC 1.2.7.11, 1.2.7.3). Catalysed by 2-oxoglutarate/2-oxoacid ferredoxin oxidoreductase subunit alpha: GXP74_04280, GXP74_26510; 2-oxoglutarate/2-oxoacid ferredoxin oxidoreductase subunit beta: GXP74_04285, GXP74_26515.
9) 2-Oxoglutarate <=> Isocitrate. Isocitrate + NADP+ <=> 2-Oxoglutarate + CO2 + NADPH + H+ (R00267, EC 1.1.1.42). Catalysed by isocitrate dehydrogenase: GXP74_25685.
10) Isocitrate <=> cis-Aconitate. Isocitrate <=> cis-Aconitate + H2O (R01900, EC 4.2.1.3). Catalysed by aconitate hydratase: acnA (GXP74_31495).
11) cis-Aconitate <=> Citrate. Citrate <=> cis-Aconitate + H2O (R01325, EC 4.2.1.3). Catalysed by aconitate hydratase: acnA.
12) Citrate <=> (3S)-Citryl-CoA. Reaction R01322. No gene is listed for this step.
13) (3S)-Citryl-CoA <=> Oxaloacetate + Acetyl-CoA. Reaction R00354. No gene is listed for this step.

Reductive pentose phosphate cycle (Calvin cycle) (module M00165, partly present):
1) CO2 + D-Ribulose 1,5-bisphosphate <=> 3-Phospho-D-glycerate. Reaction R00024. No gene is listed for this step.
2) 3-Phospho-D-glycerate <=> 3-Phospho-D-glyceroyl phosphate. ATP + 3-Phospho-D-glycerate <=> ADP + 3-Phospho-D-glyceroyl phosphate (R01512, EC 2.7.2.3). Catalysed by phosphoglycerate kinase: GXP74_31190.
3) 3-Phospho-D-glyceroyl phosphate <=> D-Glyceraldehyde 3-phosphate. D-Glyceraldehyde 3-phosphate + Orthophosphate + NAD+ <=> 3-Phospho-D-glyceroyl phosphate + NADH + H+ (R01061, EC 1.2.1.12). Catalysed by glyceraldehyde 3-phosphate dehydrogenase (phosphorylating): GXP74_22570, gap (GXP74_31195).
4) D-Glyceraldehyde 3-phosphate <=> Glycerone phosphate (R01015, EC 5.3.1.1). Catalysed by triosephosphate isomerase (TIM): GXP74_31185.
5) D-Glyceraldehyde 3-phosphate + Glycerone phosphate <=> D-Fructose 1,6-bisphosphate. D-Fructose 1,6-bisphosphate <=> Glycerone phosphate + D-Glyceraldehyde 3-phosphate (R01068, EC 4.1.2.13). Catalysed by fructose-bisphosphate aldolase, class II: GXP74_12860, fbaA (GXP74_38890).
6) D-Fructose 1,6-bisphosphate <=> D-Fructose 6-phosphate. D-Fructose 1,6-bisphosphate + H2O <=> D-Fructose 6-phosphate + Orthophosphate (R00762, EC 3.1.3.11). Catalysed by fructose-1,6-bisphosphatase II: glpX (GXP74_05020).
7) D-Fructose 6-phosphate + D-Glyceraldehyde 3-phosphate <=> D-Erythrose 4-phosphate + D-Xylulose 5-phosphate. Reaction R01067 (GXP74_03290, GXP74_06740, GXP74_19640, GXP74_21720, GXP74_31120), as in step 8 of module M00004.
8) D-Erythrose 4-phosphate + Glycerone phosphate <=> Sedoheptulose 1,7-bisphosphate. Sedoheptulose 1,7-bisphosphate <=> Glycerone phosphate + D-Erythrose 4-phosphate (R01829, EC 4.1.2.13). Catalysed by fructose-bisphosphate aldolase, class II: GXP74_12860, fbaA.
9) From the product of step 7: D-Erythrose 4-phosphate + D-Fructose 6-phosphate <=> Sedoheptulose 7-phosphate + D-Glyceraldehyde 3-phosphate. Reaction R08575 (tal), as in step 7 of module M00004.
10) From the product of step 8: Sedoheptulose 1,7-bisphosphate <=> Sedoheptulose 7-phosphate. Reaction R01845. No gene is listed for this step.
11) Sedoheptulose 7-phosphate + D-Glyceraldehyde 3-phosphate <=> D-Ribose 5-phosphate + D-Xylulose 5-phosphate. Reaction R01641 (GXP74_03290, GXP74_06740, GXP74_19640, GXP74_21720, GXP74_31120), as in step 6 of module M00004.
12) D-Ribose 5-phosphate <=> D-Ribulose 5-phosphate. Reaction R01056 (GXP74_07580), as in step 5 of module M00004.
13) From the product of step 11: D-Xylulose 5-phosphate <=> D-Ribulose 5-phosphate. Reaction R01529 (rpe), as in step 4 of module M00004.
14) D-Ribulose 5-phosphate <=> D-Ribulose 1,5-bisphosphate. Reaction R01523. No gene is listed for this step.

Phenylacetate degradation, phenylaxetate => acetyl-CoA/succinyl-CoA (module M00878, partly present):
1) Phenylacetic acid <=> Phenylacetyl-CoA. ATP + Phenylacetic acid + CoA <=> AMP + Diphosphate + Phenylacetyl-CoA (R02539, EC 6.2.1.30). Catalysed by phenylacetate-CoA ligase: paaF (GXP74_16245).
2) Phenylacetyl-CoA <=> 2-(1,2-Epoxy-1,2-dihydrophenyl)acetyl-CoA. Phenylacetyl-CoA + Oxygen + NADPH + H+ <=> 2-(1,2-Epoxy-1,2-dihydrophenyl)acetyl-CoA + H2O + NADP+ (R09838, EC 1.14.13.149). Catalysed by ring-1,2-phenylacetyl-CoA epoxidase subunit PaaA: paaA (GXP74_24250); ring-1,2-phenylacetyl-CoA epoxidase subunit PaaB: paaB (GXP74_24245); ring-1,2-phenylacetyl-CoA epoxidase subunit PaaC: paaC (GXP74_24240); ring-1,2-phenylacetyl-CoA epoxidase subunit PaaD: paaJ (GXP74_24235); ring-1,2-phenylacetyl-CoA epoxidase subunit PaaE: paaK (GXP74_24230).
3) 2-(1,2-Epoxy-1,2-dihydrophenyl)acetyl-CoA <=> 2-Oxepin-2(3H)-ylideneacetyl-CoA (R09837, EC 5.3.3.18). Catalysed by 2-(1,2-epoxy-1,2-dihydrophenyl)acetyl-CoA isomerase: GXP74_05290, GXP74_36330.
4) 2-Oxepin-2(3H)-ylideneacetyl-CoA <=> 3-Oxo-5,6-dehydrosuberyl-CoA semialdehyde. Reaction R09836. No gene is listed for this step.
5) 3-Oxo-5,6-dehydrosuberyl-CoA semialdehyde <=> 3-Oxo-5,6-dehydrosuberyl-CoA. Reaction R09820. No gene is listed for this step.
6) 3-Oxo-5,6-dehydrosuberyl-CoA <=> 5-Carboxy-2-pentenoyl-CoA. 3-Oxo-5,6-dehydrosuberyl-CoA + CoA <=> 5-Carboxy-2-pentenoyl-CoA + Acetyl-CoA (R09839, EC 2.3.1.223). Catalysed by 2-(1,2-epoxy-1,2-dihydrophenyl)acetyl-CoA isomerase: GXP74_05290, GXP74_36330.
7) 5-Carboxy-2-pentenoyl-CoA <=> (3S)-3-Hydroxyadipyl-CoA. 5-Carboxy-2-pentenoyl-CoA + H2O <=> (3S)-3-Hydroxyadipyl-CoA (R06942, EC 4.2.1.17). Catalysed by enoyl-CoA hydratase: GXP74_33710.
8) (3S)-3-Hydroxyadipyl-CoA <=> 3-Oxoadipyl-CoA. (3S)-3-Hydroxyadipyl-CoA + NAD+ <=> 3-Oxoadipyl-CoA + NADH + H+ (R06941, EC 1.1.1.157). Catalysed by 3-hydroxybutyryl-CoA dehydrogenase: GXP74_03325, GXP74_13830, GXP74_30625.
9) 3-Oxoadipyl-CoA <=> Succinyl-CoA. Succinyl-CoA + Acetyl-CoA <=> CoA + 3-Oxoadipyl-CoA (R00829, EC 2.3.1.16). Catalysed by acetyl-CoA acyltransferase: GXP74_08810, GXP74_18295, GXP74_08920, GXP74_25580, GXP74_31435.

F420 biosynthesis, archaea (module M00378, partly present):
1) 5-Amino-6-(1-D-ribitylamino)uracil <=> 5-Amino-5-(4-hydroxybenzyl)-6-(D-ribitylimino)-5,6-dihydrouracil. 5-Amino-6-(1-D-ribitylamino)uracil + L-Tyrosine + S-Adenosyl-L-methionine <=> 5-Amino-5-(4-hydroxybenzyl)-6-(D-ribitylimino)-5,6-dihydrouracil + Iminoglycine + L-Methionine + 5'-Deoxyadenosine (R12161, EC 2.5.1.147). Catalysed by FO synthase: GXP74_04320.
2) 5-Amino-5-(4-hydroxybenzyl)-6-(D-ribitylimino)-5,6-dihydrouracil <=> 7,8-Didemethyl-8-hydroxy-5-deazariboflavin. 5-Amino-5-(4-hydroxybenzyl)-6-(D-ribitylimino)-5,6-dihydrouracil + S-Adenosyl-L-methionine <=> 7,8-Didemethyl-8-hydroxy-5-deazariboflavin + Ammonia + L-Methionine + 5'-Deoxyadenosine (R12162, EC 4.3.1.32). Catalysed by FO synthase: GXP74_04320.
3) New starting compound: (2S)-2-Phospholactate <=> (2S)-Lactyl-2-diphospho-5'-guanosine. (2S)-2-Phospholactate + GTP <=> (2S)-Lactyl-2-diphospho-5'-guanosine + Diphosphate (R09397, EC 2.7.7.68). Catalysed by 2-phospho-L-lactate/phosphoenolpyruvate guanylyltransferase: cofC (GXP74_33115).
4) (2S)-Lactyl-2-diphospho-5'-guanosine + 7,8-Didemethyl-8-hydroxy-5-deazariboflavin <=> Coenzyme F420-0. 7,8-Didemethyl-8-hydroxy-5-deazariboflavin + (2S)-Lactyl-2-diphospho-5'-guanosine <=> Coenzyme F420-0 + GMP (R09398, EC 2.7.8.28). Catalysed by LPPG:FO 2-phospho-L-lactate transferase: GXP74_06015.
5) Coenzyme F420-0 <=> Coenzyme F420-1. Coenzyme F420-0 + GTP + L-Glutamate <=> Coenzyme F420-1 + GDP + Orthophosphate (R09399, EC 6.3.2.31). Catalysed by dehydro coenzyme F420 reductase / coenzyme F420-0:L-glutamate ligase / coenzyme F420-1:gamma-L-glutamate ligase: GXP74_06010.
6) Coenzyme F420-1 <=> Coenzyme F420. Coenzyme F420-1 + GTP + L-Glutamate <=> Coenzyme F420 + GDP + Orthophosphate (R09400, EC 6.3.2.34). Catalysed by dehydro coenzyme F420 reductase / coenzyme F420-0:L-glutamate ligase / coenzyme F420-1:gamma-L-glutamate ligase: GXP74_06010.

Xylene degradation, xylene => methylbenzoate (module M00537, partly present):
1) p-Xylene <=> 4-Methylbenzyl alcohol. Reaction R05288. No gene is listed for this step.
2) 4-Methylbenzyl alcohol <=> p-Tolualdehyde. 4-Methylbenzyl alcohol + NAD+ <=> p-Tolualdehyde + NADH + H+ (R05282, EC 1.1.1.90). Catalysed by aryl-alcohol dehydrogenase: GXP74_27030.
3) p-Tolualdehyde <=> Toluate. p-Tolualdehyde + NADP+ + H2O <=> Toluate + NADPH + H+ (R05289, EC 1.2.1.28). Catalysed by benzaldehyde dehydrogenase (NAD): GXP74_27075, GXP74_27285.
4) New starting compound: o-Xylene <=> 2-Methylbenzyl alcohol. Reaction R05442. No gene is listed for this step.
5) 2-Methylbenzyl alcohol <=> 2-Methylbenzaldehyde. 2-Methylbenzyl alcohol + NAD+ <=> 2-Methylbenzaldehyde + NADH + H+ (R05348, EC 1.1.1.90). Catalysed by aryl-alcohol dehydrogenase: GXP74_27030.
6) 2-Methylbenzaldehyde <=> o-Toluate. 2-Methylbenzaldehyde + NADP+ + H2O <=> o-Toluate + NADPH + H+ (R05663, EC 1.2.1.28). Catalysed by benzaldehyde dehydrogenase (NAD): GXP74_27075, GXP74_27285.
7) New starting compound: m-Xylene <=> 3-Methylbenzyl alcohol. Reaction R05443. No gene is listed for this step.
8) 3-Methylbenzyl alcohol <=> 3-Methylbenzaldehyde. 3-Methylbenzyl alcohol + NAD+ <=> 3-Methylbenzaldehyde + NADH + H+ (R05347, EC 1.1.1.90). Catalysed by aryl-alcohol dehydrogenase: GXP74_27030.
9) 3-Methylbenzaldehyde <=> m-Methylbenzoate. 3-Methylbenzaldehyde + NADP+ + H2O <=> m-Methylbenzoate + NADPH + H+ (R05664, EC 1.2.1.28). Catalysed by benzaldehyde dehydrogenase (NAD): GXP74_27075, GXP74_27285.

Semi-phosphorylative Entner-Doudoroff pathway, gluconate => glycerate-3P (module M00308, partly present):
1) D-Gluconic acid <=> 2-Dehydro-3-deoxy-D-gluconate. Reaction R01538. No gene is listed for this step.
2) 2-Dehydro-3-deoxy-D-gluconate <=> 2-Dehydro-3-deoxy-6-phospho-D-gluconate. ATP + 2-Dehydro-3-deoxy-D-gluconate <=> ADP + 2-Dehydro-3-deoxy-6-phospho-D-gluconate (R01541, EC 2.7.1.45). Catalysed by 2-dehydro-3-deoxygluconokinase: GXP74_19925, GXP74_21430, GXP74_24820.
3) 2-Dehydro-3-deoxy-6-phospho-D-gluconate <=> D-Glyceraldehyde 3-phosphate + Pyruvate (R05605, EC 4.1.2.14). Catalysed by 2-dehydro-3-deoxyphosphogluconate aldolase / (4S)-4-hydroxy-2-oxoglutarate aldolase: GXP74_19930, GXP74_21425, eda (GXP74_24815).
4) D-Glyceraldehyde 3-phosphate <=> 3-Phospho-D-glyceroyl phosphate. Reaction R01061 (GXP74_22570, gap), as in step 3 of module M00165.
5) 3-Phospho-D-glyceroyl phosphate <=> 3-Phospho-D-glycerate. Reaction R01512 (GXP74_31190), as in step 2 of module M00165.

Ectoine biosynthesis, aspartate => ectoine (module M00033, partly present):
1) L-Aspartate <=> 4-Phospho-L-aspartate. ATP + L-Aspartate <=> ADP + 4-Phospho-L-aspartate (R00480, EC 2.7.2.4). Catalysed by aspartate kinase: GXP74_01820.
2) 4-Phospho-L-aspartate <=> L-Aspartate 4-semialdehyde. L-Aspartate 4-semialdehyde + Orthophosphate + NADP+ <=> 4-Phospho-L-aspartate + NADPH + H+ (R02291, EC 1.2.1.11). Catalysed by aspartate-semialdehyde dehydrogenase: GXP74_00375.
3) L-Aspartate 4-semialdehyde <=> L-2,4-Diaminobutanoate. L-Glutamate + L-Aspartate 4-semialdehyde <=> 2-Oxoglutarate + L-2,4-Diaminobutanoate (R06977, EC 2.6.1.76). Catalysed by diaminobutyrate-2-oxoglutarate transaminase: ectB (GXP74_22155), ectB (GXP74_29665).
4) L-2,4-Diaminobutanoate <=> N(gamma)-Acetyldiaminobutyrate. Reaction R06978. No gene is listed for this step.
5) N(gamma)-Acetyldiaminobutyrate <=> Ectoine. Reaction R06979. No gene is listed for this step.

Toluene degradation, toluene => benzoate (module M00538, partly present):
1) Toluene <=> Benzyl alcohol. Reaction R02550. No gene is listed for this step.
2) Benzyl alcohol <=> Benzaldehyde. Benzyl alcohol + NAD+ <=> Benzaldehyde + NADH + H+ (R01763, EC 1.1.1.90). Catalysed by aryl-alcohol dehydrogenase: GXP74_27030.
3) Benzaldehyde <=> Benzoate. Benzaldehyde + NAD+ + H2O <=> Benzoate + NADH + H+ (R01419, EC 1.2.1.28). Catalysed by benzaldehyde dehydrogenase (NAD): GXP74_27075, GXP74_27285.

Further reactions:
Acetyl-CoA <=> Malonyl-CoA. ATP + Acetyl-CoA + HCO3- <=> ADP + Orthophosphate + Malonyl-CoA (R00742, EC 6.4.1.2). Catalysed by acetyl-CoA/propionyl-CoA/long-chain acyl-CoA carboxylase, biotin carboxylase, biotin carboxyl carrier protein: GXP74_05780.
3-Hydroxypropionyl-CoA <=> Propenoyl-CoA. 3-Hydroxypropionyl-CoA <=> Propenoyl-CoA + H2O (R03045, EC 4.2.1.17). Catalysed by enoyl-CoA hydratase: GXP74_33710.
Propanoyl-CoA <=> (S)-Methylmalonyl-CoA. ATP + Propanoyl-CoA + HCO3- <=> ADP + Orthophosphate + (S)-Methylmalonyl-CoA (R01859, EC 6.4.1.3). Catalysed by acetyl-CoA/propionyl-CoA/long-chain acyl-CoA carboxylase, biotin carboxylase, biotin carboxyl carrier protein: GXP74_05780; propionyl-CoA/long-chain acyl-CoA carboxylase carboxyl transferase subunit: GXP74_05805; acyl-CoA carboxylase epsilon subunit: GXP74_05800.
(S)-Methylmalonyl-CoA <=> (R)-Methylmalonyl-CoA. (R)-Methylmalonyl-CoA <=> (S)-Methylmalonyl-CoA (R02765, EC 5.1.99.1). Catalysed by methylmalonyl-CoA/ethylmalonyl-CoA epimerase: GXP74_28575, mce (GXP74_33925).
(R)-Methylmalonyl-CoA <=> Succinyl-CoA (R00833, EC 5.4.99.2). Catalysed by methylmalonyl-CoA mutase: mutA (GXP74_24565), scpA (GXP74_24570).
Crotonoyl-CoA <=> (S)-3-Hydroxybutanoyl-CoA. (S)-3-Hydroxybutanoyl-CoA <=> Crotonoyl-CoA + H2O (R03026, EC 4.2.1.17). Catalysed by enoyl-CoA hydratase: GXP74_33710.
Acetoacetyl-CoA <=> Acetyl-CoA. 2 Acetyl-CoA <=> CoA + Acetoacetyl-CoA (R00238, EC 2.3.1.16, 2.3.1.9). Catalysed by acetyl-CoA C-acetyltransferase: GXP74_04665, GXP74_08810, GXP74_18295, GXP74_24135, GXP74_33920; acetyl-CoA acyltransferase: GXP74_08810, GXP74_18295, GXP74_08920, GXP74_25580, GXP74_31435.
2-Hydroxymuconate <=> gamma-Oxalocrotonate (R03966, EC 5.3.2.6). Catalysed by 4-oxalocrotonate tautomerase: GXP74_00170, GXP74_31305.
2-Hydroxy-5-methyl-cis,cis-muconate <=> 2-Oxo-5-methyl-cis-muconate (R05389, EC 5.3.2.6). Catalysed by 4-oxalocrotonate tautomerase: GXP74_00170, GXP74_31305.
(2S)-Ethylmalonyl-CoA <=> (2R)-Ethylmalonyl-CoA (R09979, EC 5.1.99.1). Catalysed by methylmalonyl-CoA/ethylmalonyl-CoA epimerase: GXP74_28575, mce.
(2R)-Ethylmalonyl-CoA <=> (2S)-Methylsuccinyl-CoA (R09292, EC 5.4.99.63). Catalysed by ethylmalonyl-CoA mutase: GXP74_30640.
Oxaloacetate + Acetyl-CoA <=> Citrate. Citrate + CoA <=> Acetyl-CoA + H2O + Oxaloacetate (R00351, EC 2.3.3.1). Catalysed by citrate synthase: GXP74_04005, GXP74_07075.
Isocitrate <=> Oxalosuccinate. Isocitrate + NADP+ <=> Oxalosuccinate + NADPH + H+ (R01899, EC 1.1.1.42). Catalysed by isocitrate dehydrogenase: GXP74_25685.
Oxalosuccinate <=> 2-Oxoglutarate. Oxalosuccinate <=> 2-Oxoglutarate + CO2 (R00268, EC 1.1.1.42). Catalysed by isocitrate dehydrogenase: GXP74_25685.
2-Oxoglutarate <=> L-Glutamate. L-Glutamate + NADP+ + H2O <=> 2-Oxoglutarate + Ammonia + NADPH + H+ (R00248, EC 1.4.1.13). Catalysed by glutamate synthase (NADPH) small chain: GXP74_10570, GXP74_12705.
L-Glutamate <=> L-threo-3-Methylaspartate. L-threo-3-Methylaspartate <=> L-Glutamate (R00262, EC 5.4.99.1). Catalysed by methylaspartate mutase sigma subunit: GXP74_08320, GXP74_26500; methylaspartate mutase epsilon subunit: GXP74_26505.
5-Aminopentanoate <=> 5-Oxopentanoate. 5-Aminopentanoate + 2-Oxoglutarate <=> 5-Oxopentanoate + L-Glutamate (R02274, EC 2.6.1.48). Catalysed by 4-aminobutyrate aminotransferase / (S)-3-amino-2-methylpropionate transaminase / 5-aminovalerate transaminase: gabT (GXP74_32725).
5-Oxopentanoate <=> Glutarate. 5-Oxopentanoate + NAD+ + H2O <=> Glutarate + NADH + H+ (R02401, EC 1.2.1.20). Catalysed by succinate-semialdehyde dehydrogenase / glutarate-semialdehyde dehydrogenase: GXP74_23445, GXP74_34970.
(S)-2-Hydroxyglutarate <=> 2-Oxoglutarate. (S)-2-Hydroxyglutarate + Quinone <=> 2-Oxoglutarate + Hydroquinone (R12217, EC 1.1.5.13). Catalysed by (S)-2-hydroxyglutarate dehydrogenase: lhgO (GXP74_38030).
Glutaryl-CoA <=> Crotonoyl-CoA. Glutaryl-CoA + Electron-transferring flavoprotein <=> Crotonoyl-CoA + Reduced electron-transferring flavoprotein + CO2 (R02488, EC 1.3.8.6). Catalysed by glutaryl-CoA dehydrogenase: GXP74_30490.
Glycine <=> L-Serine. 5,10-Methylenetetrahydrofolate + Glycine + H2O <=> Tetrahydrofolate + L-Serine (R00945, EC 2.1.2.1). Catalysed by glycine hydroxymethyltransferase: GXP74_33460, GXP74_34065, GXP74_34775.
D-Glycerate <=> 2-Phospho-D-glycerate. D-Glycerate + ATP <=> 2-Phospho-D-glycerate + ADP (R08572, EC 2.7.1.165). Catalysed by glycerate 2-kinase: GXP74_11130, GXP74_27135.
2-Phospho-D-glycerate <=> Phosphoenolpyruvate. 2-Phospho-D-glycerate <=> Phosphoenolpyruvate + H2O (R00658, EC 4.2.1.11). Catalysed by enolase 1/2/3: eno (GXP74_04610), eno (GXP74_29905).
trans-Cinnamate <=> cis-3-(3-Carboxyethenyl)-3,5-cyclohexadiene-1,2-diol. trans-Cinnamate + Oxygen + NADH + H+ <=> cis-3-(3-Carboxyethenyl)-3,5-cyclohexadiene-1,2-diol + NAD+ (R06783, EC 1.14.12.19). Catalysed by 3-phenylpropionate/trans-cinnamate dioxygenase ferredoxin reductase component: GXP74_08365, GXP74_10180; 3-phenylpropionate/trans-cinnamate dioxygenase ferredoxin component: GXP74_31055.
trans-3-Hydroxycinnamate <=> trans-2,3-Dihydroxycinnamate. trans-3-Hydroxycinnamate + Oxygen + NADH + H+ <=> trans-2,3-Dihydroxycinnamate + H2O + NAD+ (R06787, EC 1.14.13.127). Catalysed by 3-(3-hydroxy-phenyl)propionate hydroxylase: GXP74_32350.
Acetate <=> Acetyl-CoA. ATP + Acetate + CoA <=> AMP + Diphosphate + Acetyl-CoA (R00235, EC 6.2.1.1). Catalysed by acetyl-CoA synthetase: acs (GXP74_02330), GXP74_08310, GXP74_31990, GXP74_33535.
10-Formyltetrahydrofolate <=> 5,10-Methenyltetrahydrofolate. 5,10-Methenyltetrahydrofolate + H2O <=> 10-Formyltetrahydrofolate + H+ (R01655, EC 3.5.4.9). Catalysed by methylenetetrahydrofolate dehydrogenase (NADP+) / methenyltetrahydrofolate cyclohydrolase: GXP74_22100, GXP74_34800.
5,10-Methenyltetrahydrofolate <=> 5,10-Methylenetetrahydrofolate. 5,10-Methylenetetrahydrofolate + NADP+ <=> 5,10-Methenyltetrahydrofolate + NADPH (R01220, EC 1.5.1.5). Catalysed by methylenetetrahydrofolate dehydrogenase (NADP+) / methenyltetrahydrofolate cyclohydrolase: GXP74_22100, GXP74_34800.
5,10-Methylenetetrahydrofolate <=> 5-Methyltetrahydrofolate. 5-Methyltetrahydrofolate + NAD+ <=> 5,10-Methylenetetrahydrofolate + NADH + H+ (R07168, EC 1.5.1.54). Catalysed by methylenetetrahydrofolate reductase (NADH): metF (GXP74_10200).
Maleic acid <=> Fumarate (R01087, EC 5.2.1.1). Catalysed by maleate isomerase: GXP74_02620.
(2R)-3-Sulfolactate <=> 3-Sulfopyruvate. (2R)-3-Sulfolactate + NAD+ <=> 3-Sulfopyruvate + NADH + H+ (R07136, EC 1.1.1.37). Catalysed by malate dehydrogenase: GXP74_34780.
L-Ribulose 5-phosphate <=> D-Xylulose 5-phosphate (R05850, EC 5.1.3.4). Catalysed by L-ribulose-5-phosphate 4-epimerase: GXP74_27440.
3-Oxopropanoate <=> Acetyl-CoA. 3-Oxopropanoate + CoA + NAD+ <=> Acetyl-CoA + CO2 + NADH + H+ (R00705, EC 1.2.1.18, 1.2.1.27). Catalysed by malonate-semialdehyde dehydrogenase (acetylating) / methylmalonate-semialdehyde dehydrogenase: GXP74_32760.
3-Oxopropanoate <=> Acetyl-CoA. 3-Oxopropanoate + CoA + NADP+ <=> Acetyl-CoA + CO2 + NADPH + H+ (R00706, EC 1.2.1.18). Catalysed by malonate-semialdehyde dehydrogenase (acetylating) / methylmalonate-semialdehyde dehydrogenase: GXP74_32760.
D-Fructose 6-phosphate <=> D-Fructose 1,6-bisphosphate. ATP + D-Fructose 6-phosphate <=> ADP + D-Fructose 1,6-bisphosphate (R00756, EC 2.7.1.11). Catalysed by ATP-dependent phosphofructokinase / diphosphate-dependent phosphofructokinase: GXP74_10100, GXP74_12740, GXP74_33075.
Nitrite <=> Ammonia. Ammonia + 3 NAD+ + 2 H2O <=> Nitrite + 3 NADH + 3 H+ (R00787, EC 1.7.1.15). Catalysed by nitrite reductase (NADH) large subunit: nirB (GXP74_03025), nirB (GXP74_17150); nitrite reductase (NADH) small subunit: nirD (GXP74_03020), nirD (GXP74_17155).
Thiosulfate <=> Tetrathionate. 2 Thiosulfate + Decylubiquinone <=> Tetrathionate + Decylubiquinol (R07177, EC 1.8.5.2). Catalysed by thiosulfate dehydrogenase (quinone) large subunit: GXP74_01860, GXP74_34935.
(Z)-But-2-ene-1,2,3-tricarboxylate <=> (2S,3R)-3-Hydroxybutane-1,2,3-tricarboxylate. (2S,3R)-3-Hydroxybutane-1,2,3-tricarboxylate <=> (Z)-But-2-ene-1,2,3-tricarboxylate + H2O (R04425, EC 4.2.1.99). Catalysed by aconitate hydratase A / 2-methylisocitrate dehydratase: acnA.
Acetaldehyde <=> Acetate. Acetaldehyde + NAD+ + H2O <=> Acetate + NADH + H+ (R00710, EC 1.2.1.3). Catalysed by aldehyde dehydrogenase (NAD+): GXP74_08850, GXP74_09290, GXP74_18730, GXP74_34595.
Acetate <=> Acetyl-CoA. ATP + Acetate + CoA <=> ADP + Acetyl-CoA + Orthophosphate (R00229, EC 6.2.1.13). Catalysed by acetate---CoA ligase (ADP-forming): GXP74_36325.
Acetaldehyde <=> Acetate. Acetaldehyde + NADP+ + H2O <=> Acetate + NADPH + H+ (R00711, EC 1.2.1.-). Catalysed by aldehyde dehydrogenase: GXP74_12225.
Glycolate <=> Glyoxylate. Glycolate + Oxygen <=> Glyoxylate + Hydrogen peroxide (R00475, EC 1.1.3.15). Catalysed by glycolate dehydrogenase FAD-linked subunit: GXP74_06370.
Glycolate <=> Glyoxylate. Glycolate + Acceptor <=> Glyoxylate + Reduced acceptor (R00476, EC 1.1.99.14). Catalysed by glycolate dehydrogenase FAD-linked subunit: GXP74_06370.
Fumarate + Acetoacetate <=> 4-Fumarylacetoacetate. Acetoacetate + Fumarate <=> 4-Fumarylacetoacetate + H2O (R01364, EC 3.7.1.2). Catalysed by fumarylacetoacetase: fahA (GXP74_16395).
(S)-Malate <=> Glyoxylate. (S)-Malate + CoA <=> Acetyl-CoA + H2O + Glyoxylate (R00472, EC 2.3.3.9). Catalysed by malate synthase: aceB (GXP74_10955).
Pyruvate <=> Phosphoenolpyruvate. ATP + Pyruvate <=> ADP + Phosphoenolpyruvate (R00200, EC 2.7.1.40). Catalysed by pyruvate kinase: pyk (GXP74_10585), pyk (GXP74_33850).
Phosphoenolpyruvate <=> Enolpyruvoyl-2-diphospho-5'-guanosine. Phosphoenolpyruvate + GTP <=> Enolpyruvoyl-2-diphospho-5'-guanosine + Diphosphate (R12646, EC 2.7.7.105). Catalysed by 2-phospho-L-lactate/phosphoenolpyruvate guanylyltransferase: cofC.
Enolpyruvoyl-2-diphospho-5'-guanosine + 7,8-Didemethyl-8-hydroxy-5-deazariboflavin <=> Dehydro coenzyme F420-0. Enolpyruvoyl-2-diphospho-5'-guanosine + 7,8-Didemethyl-8-hydroxy-5-deazariboflavin <=> GMP + Dehydro coenzyme F420-0 (R12648, EC 2.7.8.28). Catalysed by LPPG:FO 2-phospho-L-lactate transferase: GXP74_06015.
Dehydro coenzyme F420-0 <=> Coenzyme F420-0. Coenzyme F420-0 + FMN <=> Dehydro coenzyme F420-0 + Reduced FMN (R12720, EC 1.3.8.17). Catalysed by dehydro coenzyme F420 reductase / coenzyme F420-0:L-glutamate ligase / coenzyme F420-1:gamma-L-glutamate ligase: GXP74_06010.
Pyruvate <=> Acetyl-CoA. Pyruvate + CoA + NAD+ <=> Acetyl-CoA + CO2 + NADH + H+ (R00209, EC 1.2.1.104). Catalysed by pyruvate dehydrogenase E1 component: aceE (GXP74_08500); dihydrolipoyl dehydrogenase: lpdA (GXP74_09815), lpdA (GXP74_24930); pyruvate dehydrogenase E2 component (dihydrolipoyllysine-residue acetyltransferase): sucB (GXP74_09810).
Succinate semialdehyde <=> Succinate. Succinate semialdehyde + NAD+ + H2O <=> Succinate + NADH + H+ (R00713, EC 1.2.1.16). Catalysed by succinate-semialdehyde dehydrogenase / glutarate-semialdehyde dehydrogenase: GXP74_23445, GXP74_34970.
Succinate semialdehyde <=> Succinate. Succinate semialdehyde + NADP+ + H2O <=> Succinate + NADPH + H+ (R00714, EC 1.2.1.16, 1.2.1.79). Catalysed by succinate-semialdehyde dehydrogenase / glutarate-semialdehyde dehydrogenase: GXP74_23445, GXP74_34970.
(S)-3-Hydroxybutanoyl-CoA <=> Acetoacetyl-CoA. (S)-3-Hydroxybutanoyl-CoA + NADP+ <=> Acetoacetyl-CoA + NADPH + H+ (R01976, EC 1.1.1.157). Catalysed by 3-hydroxybutyryl-CoA dehydrogenase: GXP74_03325, GXP74_13830, GXP74_30625.
Oxaloacetate <=> Phosphoenolpyruvate. GTP + Oxaloacetate <=> GDP + Phosphoenolpyruvate + CO2 (R00431, EC 4.1.1.32). Catalysed by phosphoenolpyruvate carboxykinase (GTP): GXP74_04875.
Oxaloacetate <=> Phosphoenolpyruvate. ITP + Oxaloacetate <=> IDP + Phosphoenolpyruvate + CO2 (R00726, EC 4.1.1.32). Catalysed by phosphoenolpyruvate carboxykinase (GTP): GXP74_04875.
Adipate semialdehyde <=> Adipate. Adipate semialdehyde + NADP+ + H2O <=> Adipate + NADPH + H+ (R05099, EC 1.2.1.4). Catalysed by NADP-dependent aldehyde dehydrogenase: GXP74_30895.
L-Glutamate <=> L-Glutamine. 2 L-Glutamate + NADP+ <=> L-Glutamine + 2-Oxoglutarate + NADPH + H+ (R00114, EC 1.4.1.13). Catalysed by glutamate synthase (NADPH) small chain: GXP74_10570, GXP74_12705.
L-Glutamate <=> 2-Oxoglutarate. L-Glutamate + NAD+ + H2O <=> 2-Oxoglutarate + Ammonia + NADH + H+ (R00243, EC 1.4.1.2). Catalysed by glutamate dehydrogenase: GXP74_06200.
2-Oxoglutarate <=> Succinyl-CoA. 2-Oxoglutarate + CoA + NAD+ <=> Succinyl-CoA + CO2 + NADH + H+ (R08549, EC 1.2.1.105). Catalysed by dihydrolipoyl dehydrogenase: lpdA; 2-oxoglutarate dehydrogenase E2 component (dihydrolipoamide succinyltransferase): GXP74_18160; multifunctional 2-oxoglutarate metabolism enzyme: GXP74_34440.
L-Glutamate <=> 4-Aminobutanoate. L-Glutamate <=> 4-Aminobutanoate + CO2 (R00261, EC 4.1.1.15). Catalysed by glutamate decarboxylase: GXP74_14375.
4-Aminobutanoate <=> Succinate semialdehyde. 4-Aminobutanoate + 2-Oxoglutarate <=> Succinate semialdehyde + L-Glutamate (R01648, EC 2.6.1.19). Catalysed by 4-aminobutyrate aminotransferase: GXP74_12495; 4-aminobutyrate aminotransferase / (S)-3-amino-2-methylpropionate transaminase / 5-aminovalerate transaminase: gabT.
L-Glutamate <=> L-Glutamyl-tRNA(Glu). tRNA(Glu) + L-Glutamate + ATP <=> L-Glutamyl-tRNA(Glu) + Diphosphate + AMP (R05578, EC 6.1.1.17). Catalysed by glutamyl-tRNA synthetase: GXP74_24875.
L-Glutamyl-tRNA(Glu) <=> (S)-4-Amino-5-oxopentanoate. L-Glutamyl-tRNA(Glu) + NADPH + H+ <=> (S)-4-Amino-5-oxopentanoate + tRNA(Glu) + NADP+ (R04109, EC 1.2.1.70). Catalysed by glutamyl-tRNA reductase: GXP74_36675.
(S)-4-Amino-5-oxopentanoate <=> 5-Aminolevulinate. 5-Aminolevulinate <=> (S)-4-Amino-5-oxopentanoate (R02272, EC 5.4.3.8). Catalysed by glutamate-1-semialdehyde 2,1-aminomutase: GXP74_32785, hemL (GXP74_36420).
5-Aminolevulinate <=> Porphobilinogen. 2 5-Aminolevulinate <=> Porphobilinogen + 2 H2O (R00036, EC 4.2.1.24). Catalysed by porphobilinogen synthase: hemB (GXP74_36660).
